Pathway: Ubiquinone and other terpenoid-quinone biosynthesis - Rhizobium leguminosarum bv. trifolii WSM1689
KEGG pathway rlb00130
Organism: Rhizobium leguminosarum bv. trifolii WSM1689 (Prokaryotes > Bacteria > Alphaproteobacteria > Rhizobium)
The steps and any description are KEGG's general ones. This genome's genes are matched to them by orthology.
Class: Metabolism > Metabolism of cofactors and vitamins

Ubiquinone biosynthesis, prokaryotes, chorismate (+ polyprenyl-PP) => ubiquinol (module M00117, partly present)
Step 1: Chorismate <=> 4-Hydroxybenzoate. Reaction R01302. No gene is listed for this step.
Step 2: 4-Hydroxybenzoate + all-trans-Polyprenyl diphosphate => 4-Hydroxy-3-polyprenylbenzoate. all-trans-Polyprenyl diphosphate + 4-Hydroxybenzoate <=> 4-Hydroxy-3-polyprenylbenzoate + Diphosphate (R05000, EC 2.5.1.39). Catalysed by 4-hydroxybenzoate polyprenyltransferase: ubiA (RLEG3_13090).
Step 3: 4-Hydroxy-3-polyprenylbenzoate => 2-Polyprenylphenol. Reaction R04985. No gene is listed for this step.
Step 4: 2-Polyprenylphenol => 2-Polyprenyl-6-hydroxyphenol. Reaction R08768. No gene is listed for this step.
Step 5: 2-Polyprenyl-6-hydroxyphenol => 2-Polyprenyl-6-methoxyphenol. 2-Polyprenyl-6-hydroxyphenol + S-Adenosyl-L-methionine <=> 2-Polyprenyl-6-methoxyphenol + S-Adenosyl-L-homocysteine (R08769, EC 2.1.1.222). Catalysed by 2-polyprenyl-6-hydroxyphenyl methylase / 3-demethylubiquinone-9 3-methyltransferase: RLEG3_30155.
Step 6: 2-Polyprenyl-6-methoxyphenol => 2-Methoxy-6-all-trans-polyprenyl-1,4-benzoquinol. 2-Polyprenyl-6-methoxyphenol + Oxygen <=> 2-Methoxy-6-all-trans-polyprenyl-1,4-benzoquinol + H2O (R12658, EC 1.14.13.-). Catalysed by 2-octaprenyl-6-methoxyphenol hydroxylase: RLEG3_31395, RLEG3_19615.
Step 7: 2-Methoxy-6-all-trans-polyprenyl-1,4-benzoquinol => 5-Methoxy-2-methyl-3-(all-trans-polyprenyl)benzene-1,4-diol. S-Adenosyl-L-methionine + 2-Methoxy-6-all-trans-polyprenyl-1,4-benzoquinol <=> S-Adenosyl-L-homocysteine + 5-Methoxy-2-methyl-3-(all-trans-polyprenyl)benzene-1,4-diol (R09737, EC 2.1.1.201). Catalysed by demethylmenaquinone methyltransferase / 2-methoxy-6-polyprenyl-1,4-benzoquinol methylase: RLEG3_34355.
Step 8: 5-Methoxy-2-methyl-3-(all-trans-polyprenyl)benzene-1,4-diol => 3-Demethylubiquinol. 5-Methoxy-2-methyl-3-(all-trans-polyprenyl)benzene-1,4-diol + Reduced acceptor + Oxygen <=> 3-Demethylubiquinol + Acceptor + H2O (R12067, EC 1.14.99.60). Catalysed by 3-demethoxyubiquinol 3-hydroxylase: RLEG3_23265.
Step 9: 3-Demethylubiquinol => Ubiquinol. S-Adenosyl-L-methionine + 3-Demethylubiquinol <=> S-Adenosyl-L-homocysteine + Ubiquinol (R12657, EC 2.1.1.64). Catalysed by 2-polyprenyl-6-hydroxyphenyl methylase / 3-demethylubiquinone-9 3-methyltransferase: RLEG3_30155.

Further reactions
- Demethylmenaquinol => Menaquinol. Demethylmenaquinol + S-Adenosyl-L-methionine <=> Menaquinol + S-Adenosyl-L-homocysteine (R09736, EC 2.1.1.163). Catalysed by demethylmenaquinone methyltransferase / 2-methoxy-6-polyprenyl-1,4-benzoquinol methylase: RLEG3_34355.
- Phylloquinone => Phylloquinol. Phylloquinone + NADH + H+ <=> Phylloquinol + NAD+ (R03816, EC 1.6.5.2). Catalysed by NAD(P)H dehydrogenase (quinone): RLEG3_07040; NAD(P)H dehydrogenase (quinone): RLEG3_18080; NAD(P)H dehydrogenase (quinone): RLEG3_24385.
- Links 2-Polyprenyl-3-methyl-6-methoxy-1,4-benzoquinone and 2-Polyprenyl-3-methyl-5-hydroxy-6-methoxy-1,4-benzoquinone. 2-Polyprenyl-3-methyl-6-methoxy-1,4-benzoquinone + Reduced acceptor + Oxygen <=> 2-Polyprenyl-3-methyl-5-hydroxy-6-methoxy-1,4-benzoquinone + Acceptor + H2O (R08775, EC 1.14.13.-). Catalysed by 3-demethoxyubiquinol 3-hydroxylase: RLEG3_23265.
- Menaquinone => Menaquinol. Menaquinone + H+ + NADH <=> Menaquinol + NAD+ (R02964, EC 1.6.5.2). Catalysed by NAD(P)H dehydrogenase (quinone): RLEG3_07040; NAD(P)H dehydrogenase (quinone): RLEG3_18080; NAD(P)H dehydrogenase (quinone): RLEG3_24385.
- 3-(4-Hydroxyphenyl)pyruvate => Homogentisate. 3-(4-Hydroxyphenyl)pyruvate + Oxygen <=> Homogentisate + CO2 (R02521, EC 1.13.11.27). Catalysed by 4-hydroxyphenylpyruvate dioxygenase: RLEG3_18015.
- 2-Polyprenyl-6-methoxyphenol + Oxygen <=> 2-Polyprenyl-6-methoxy-1,4-benzoquinone + H2O (R08773, EC 1.14.13.-). Catalysed by 2-octaprenyl-6-methoxyphenol hydroxylase: RLEG3_31395, RLEG3_19615.
- 2-Polyprenyl-6-methoxy-1,4-benzoquinone + S-Adenosyl-L-methionine <=> 2-Polyprenyl-3-methyl-6-methoxy-1,4-benzoquinone + S-Adenosyl-L-homocysteine (R08774). Catalysed by demethylmenaquinone methyltransferase / 2-methoxy-6-polyprenyl-1,4-benzoquinol methylase: RLEG3_34355.
